Sulfur metabolism in an organism or community that the file does not name
Subsystem of Escherichia_30 (cgj-tang/MAMBO_MCMC_run), a genome-scale metabolic model of an organism or community that the file does not name. It holds 4 reactions and 5 genes.
The model file names no subsystems; reactions are grouped by the subsystem or pathway that their identifiers have in BiGG, VMH, KEGG or MetaCyc, so a group may be only a fragment of its pathway.

- HCN + H2S2O3 <=> Sulfite + Thiocyanate in the cytosol_0. thiosulfate:cyanide sulfurtranserase (EC 2.8.1.1), encoded by kb|g.2944.peg.1763.
- 3 H2O + 3 NADP + H2S <=> 3 NADPH + 4 H+ + Sulfite in the cytosol_0. hydrogen-sulfide:NADP+ oxidoreductase (EC 1.8.1.2, 1.8.2.2), encoded by (kb|g.2944.peg.2888) and (kb|g.2944.peg.2025).
- 3-phosphoadenylylsulfate + trdrd => Adenosine 3-5-bisphosphate + Sulfite + trdox in the cytosol_0. adenosine 3',5'-bisphosphate,sulfite:oxidized-thioredoxin oxidoreductase (EC 1.8.4.8), encoded by (kb|g.2944.peg.2456) and unknown gene.
- O2 + FMNH2 + methanesulfonate => H2O + FMN + Formaldehyde + Sulfite in the cytosol_0. FMNH2-dependent monooxygenase (methanesulfonate) (EC 1.14.14.34), encoded by kb|g.2944.peg.3877.

Genes: kb|g.2944.peg.1763, kb|g.2944.peg.2456, kb|g.2944.peg.3877, kb|g.2944.peg.2888, kb|g.2944.peg.2025